AGORA2 Clostridium butyricum 60E 3: Zeatin biosynthesis
Organism: Clostridium butyricum 60E 3
3 reactions and 4 genes.

reaction | equation | compartment | EC | gene rule | PMID
2IPDPIPT: 2-Isopentenyl-diphosphate:ATP delta2-isopentenyltransferase | ATP + Dimethylallyl diphosphate + H+ ⇌ Isopentenyladenosine-5-triphosphate + Diphosphate | cytosol | - | HMPREF1084_RS16845 or WP_002582441.1 | -
ASAL: O-Acetyl-L-serine acetate-lyase (adding N6-substituted adenine) | O-Acetyl-L-serine + trans-Zeatin ⇌ Acetate + H+ + Lupinate | cytosol | - | WP_002580124.1 or aroF [WP_002579140.1] | -
IPDPIPT: 2-Isopentenyl-diphosphate:ADP delta2-isopentenyltransferase | ADP + Dimethylallyl diphosphate + H+ ⇌ Isopnetenyladenosine-5-diphosphate + Diphosphate | cytosol | - | WP_002582441.1 or HMPREF1084_RS16845 | -